One subsystem of Fischerella-sp-NIES-3754 (paromita98/RECONSTRUCTION-OF-GENOME-SCALE-METABOLIC-MODEL), a genome-scale metabolic model of an organism or community that the file does not name: 33 reactions.

1. Butanoate:CoA ligase (AMP-forming), EC 6.2.1.3
   ATP + CoA + Butyrate => PPi + H+ + AMP + Butyryl-CoA  (cytosol)

2. Palmitate:CoA ligase (AMP-forming), EC 6.2.1.3
   ATP + CoA + Palmitate => PPi + H+ + AMP + Palmitoyl-CoA  (cytosol)

3. FACOAL140(ISO), EC 6.2.1.3
   ATP + CoA + fa1 => PPi + AMP + fa1coa  (cytosol)

4. FACOAL150(anteiso), EC 6.2.1.3
   ATP + CoA + fa4 => PPi + AMP + fa4coa  (cytosol)

5. FACOAL150(ISO), EC 6.2.1.3
   ATP + CoA + fa3 => PPi + AMP + fa3coa  (cytosol)

6. FACOAL160(ISO), EC 6.2.1.3
   ATP + CoA + fa6 => PPi + AMP + fa6coa  (cytosol)

7. FACOAL170(anteiso), EC 6.2.1.3
   ATP + CoA + fa12 => PPi + AMP + fa12coa  (cytosol)

8. FACOAL170(ISO), EC 6.2.1.3
   ATP + CoA + fa11 => PPi + AMP + fa11coa  (cytosol)

9. acyl-coenzyme A ligase, EC 6.2.1.3
   ATP + CoA + Myristic acid => PPi + H+ + AMP + Myristoyl-CoA  (cytosol)

10. fatty-acid-CoA ligase (decanoate transport via vectoral Co-A coupling), EC 6.2.1.3
   ATP [cytosol] + CoA [cytosol] + H+ [extracellular space] + Decanoate [extracellular space] => PPi [cytosol] + 2 H+ [cytosol] + AMP [cytosol] + Decanoyl-CoA [cytosol]

11. fatty-acid-CoA ligase (dodecanoate transport via vectoral Co-A coupling), EC 6.2.1.3
   ATP [cytosol] + CoA [cytosol] + H+ [extracellular space] + ddca [extracellular space] => PPi [cytosol] + 2 H+ [cytosol] + AMP [cytosol] + Lauroyl-CoA [cytosol]

12. fatty-acid-CoA ligase (tetradecanoate transport via vectoral Co-A coupling), EC 6.2.1.3
   ATP [cytosol] + CoA [cytosol] + H+ [extracellular space] + Myristic acid [extracellular space] => PPi [cytosol] + 2 H+ [cytosol] + AMP [cytosol] + Myristoyl-CoA [cytosol]

13. fatty-acid-CoA ligase (tetradecenoate transport via vectoral Co-A coupling), EC 6.2.1.3
   ATP [cytosol] + CoA [cytosol] + H+ [extracellular space] + tetradecenoate [extracellular space] => PPi [cytosol] + H+ [cytosol] + AMP [cytosol] + Tetradecenoyl-CoA [cytosol]

14. fatty-acid-CoA ligase (hexadecanoate transport via vectoral Co-A coupling), EC 6.2.1.3
   ATP [cytosol] + CoA [cytosol] + H+ [extracellular space] + Palmitate [extracellular space] => PPi [cytosol] + 2 H+ [cytosol] + AMP [cytosol] + Palmitoyl-CoA [cytosol]

15. fatty-acid-CoA ligase (hexadecenoate transport via vectoral Co-A coupling), EC 6.2.1.3
   ATP [cytosol] + CoA [cytosol] + H+ [extracellular space] + hexadecenoate [extracellular space] => PPi [cytosol] + H+ [cytosol] + AMP [cytosol] + Hexadecenoyl-CoA [cytosol]

16. fatty-acid-CoA ligase (octadecanoate transport via vectoral Co-A coupling), EC 6.2.1.3
   ATP [cytosol] + CoA [cytosol] + H+ [extracellular space] + ocdca [extracellular space] => PPi [cytosol] + 2 H+ [cytosol] + AMP [cytosol] + strcoa [cytosol]

17. fatty-acid-CoA ligase (octadecenoate transport via vectoral Co-A coupling), EC 6.2.1.3
   ATP [cytosol] + CoA [cytosol] + H+ [extracellular space] + octadecenoate [extracellular space] => PPi [cytosol] + H+ [cytosol] + AMP [cytosol] + Octadecenoyl-CoA [cytosol]

18. fatty-acid-CoA ligase (hexanoate transport via vectoral Co-A coupling), EC 6.2.1.3
   ATP [cytosol] + CoA [cytosol] + H+ [extracellular space] + Hexanoate [extracellular space] => PPi [cytosol] + 2 H+ [cytosol] + AMP [cytosol] + Hexanoyl-CoA [cytosol]

19. fatty-acid-CoA ligase (octanoate transport via vectoral Co-A coupling), EC 6.2.1.3
   ATP [cytosol] + CoA [cytosol] + H+ [extracellular space] + octanoate [extracellular space] => PPi [cytosol] + 2 H+ [cytosol] + AMP [cytosol] + Octanoyl-CoA [cytosol]

20. octanoyl-CoA ligase, EC 6.2.1.3
   ATP + CoA + octanoate => PPi + H+ + AMP + Octanoyl-CoA  (cytosol)

21. fatty-acid--CoA ligase (octadecynoate), EC 6.2.1.3
   ATP + CoA + octadecynoate => PPi + AMP + Octadecynoyl-CoA  (cytosol)

22. acyl-coenzyme A ligase, EC 6.2.1.3
   ATP + CoA + ocdca => PPi + H+ + AMP + strcoa  (cytosol)

23. acyl-coenzyme A ligase, EC 6.2.1.3
   ATP + CoA + ddca => PPi + H+ + AMP + Lauroyl-CoA  (cytosol)

24. fatty-acid--CoA ligase (decanoate), peroxisomal, EC 6.2.1.3
   ATP + CoA + Decanoate => PPi + H+ + AMP + Decanoyl-CoA  (cytosol)

25. fatty-acid--CoA ligase (Iso-C16:1), EC 6.2.1.3
   ATP + CoA + Fatty acid (Iso-C16:1) <=> PPi + H+ + AMP + Iso-C16:1 CoA  (cytosol)

26. fatty-acid--CoA ligase (anteiso-C17:1), EC 6.2.1.3
   ATP + CoA + Fatty acid (Anteiso-C17:1) <=> PPi + H+ + AMP + Anteiso-C17:1 CoA  (cytosol)

27. fatty-acid--CoA ligase (Iso-C17:1), EC 6.2.1.3
   ATP + CoA + Fatty acid (Iso-C17:1) <=> PPi + H+ + AMP + Iso-C17:1 CoA  (cytosol)

28. fatty-acid--CoA ligase (Iso-C14:0), EC 6.2.1.3
   ATP + CoA + fa1 => PPi + AMP + Iso-C14:0 CoA  (cytosol)

29. fatty-acid--CoA ligase (anteiso-C15:0), EC 6.2.1.3
   ATP + CoA + fa4 => PPi + AMP + Anteiso-C15:0 CoA  (cytosol)

30. fatty-acid--CoA ligase (Iso-C15:0), EC 6.2.1.3
   ATP + CoA + fa3 => PPi + AMP + Iso-C15:0 CoA  (cytosol)

31. fatty-acid--CoA ligase (Iso-C16:0), EC 6.2.1.3
   ATP + CoA + fa6 => PPi + AMP + Iso-C16:0 CoA  (cytosol)

32. fatty-acid--CoA ligase (Iso-C17:0), EC 6.2.1.3
   ATP + CoA + fa11 => PPi + AMP + Iso-C17:0 CoA  (cytosol)

33. acyl coa transferase (c18:1(c9)), EC 6.2.1.3
   ATP + CoA + Oleate => PPi + H+ + AMP + cis-octadec-9-enoyl-coa  (cytosol)

Subsystem: alkane biosynthesis II